# De Novo Triacylglycerol Biosynthesis TG(20:1(11Z)/22:6(4Z,7Z,10Z,13Z,16Z,19Z)/22:1(13Z)) (SMP0022980, PW023855)

Organism: Homo sapiens
Category: Metabolite Pathway / Metabolic

## Reactions
1. NADH + Dihydroxyacetone phosphate + Hydrogen Ion => NAD + Glycerol 3-phosphate; enzyme: Glycerol-3-phosphate dehydrogenase [NAD(+)], cytoplasmic (GPD1)
2. Gondoyl-CoA + Glycerol 3-phosphate => Coenzyme A + LPA(20:1(11Z)/0:0); enzyme: Glycerol-3-phosphate acyltransferase 1, mitochondrial (GPAM)
3. Docosahexaenoyl-CoA + LPA(20:1(11Z)/0:0) => Coenzyme A + PA(20:1(11Z)/22:6(4Z,7Z,10Z,13Z,16Z,19Z)); enzyme: 1-acyl-sn-glycerol-3-phosphate acyltransferase alpha (AGPAT1)
4. Water + PA(20:1(11Z)/22:6(4Z,7Z,10Z,13Z,16Z,19Z)) => DG(20:1(11Z)/22:6(4Z,7Z,10Z,13Z,16Z,19Z)/0:0) + Phosphate; enzyme: Phosphatidate phosphatase LPIN1 (LPIN1)
5. DG(20:1(11Z)/22:6(4Z,7Z,10Z,13Z,16Z,19Z)/0:0) + Erucoyl-CoA => Coenzyme A + TG(20:1(11Z)/22:6(4Z,7Z,10Z,13Z,16Z,19Z)/22:1(13Z)); enzyme: Diacylglycerol O-acyltransferase 1 (DGAT1)

## Linked pathways
Glycolysis via Dihydroxyacetone phosphate

## Proteins
Glycerol-3-phosphate acyltransferase 1, mitochondrial (GPAM, Q9HCL2); Glycerol-3-phosphate dehydrogenase [NAD(+)], cytoplasmic (GPD1, P21695); 1-acyl-sn-glycerol-3-phosphate acyltransferase alpha (AGPAT1, Q99943); Diacylglycerol O-acyltransferase 1 (DGAT1, O75907); Phosphatidate phosphatase LPIN1 (LPIN1, Q14693)

## Metabolites
Coenzyme A; DG(20:1(11Z)/22:6(4Z,7Z,10Z,13Z,16Z,19Z)/0:0); Dihydroxyacetone phosphate; Docosahexaenoyl-CoA; Erucoyl-CoA; Glycerol 3-phosphate; Gondoyl-CoA; Hydrogen Ion; LPA(20:1(11Z)/0:0); NAD; NADH; PA(20:1(11Z)/22:6(4Z,7Z,10Z,13Z,16Z,19Z)); Phosphate; TG(20:1(11Z)/22:6(4Z,7Z,10Z,13Z,16Z,19Z)/22:1(13Z)); Water

## Summary
A triglyceride (TG, triacylglycerol, TAG, or triacylglyceride) is an ester derived from glycerol and three fatty acids. Triglycerides are the main constituents of body fat in humans and other animals, as well as vegetable fat. They are also present in the blood to enable the bidirectional transference of adipose fat and blood glucose from the liver, and are a major component of human skin oils. (Wikipedia) De novo biosynthesis of triglycerides is also known as the phosphatidic acid pathway, and it is mainly associated with the liver and adipose tissue. All membrane-localized enzymes are coloured dark green in the image. First, dihydroxyacetone phosphate (or glycerone phosphate) from glycolysis is used by the cytosolic enzyme glycerol-3-phosphate dehydrogenase [NAD(+)] to synthesize sn-glycerol 3-phosphate. Second, the mitochondrial outer membrane enzyme glycerol-3-phosphate acyltransferase esterifies an acyl-group to the sn-1 position of sn-glycerol 3-phosphate to form 1-acyl-sn-glycerol 3-phosphate (lysophosphatidic acid or LPA). The next three steps are localized to the endoplasmic reticulum membrane. The enzyme 1-acyl-sn-glycerol-3-phosphate acyltransferase converts LPA into phosphatidic acid (1,2-diacyl-sn-glycerol 3-phosphate) by esterifying an acyl-group to the sn-2 position of the glycerol backbone. Next, magnesium-dependent phosphatidate phosphatase catalyzes the conversion of phosphatidic acid into diacylglycerol. Last, the enzyme diacylglycerol O-acyltransferase synthesizes triacylglycerol from diacylglycerol and a fatty acyl-CoA.

## References
PMID 18238778, PMID 21873652, PMID 16214399, PMID 8944226, PMID 24549054, PMID 7772607, PMID 14702039, PMID 17974005